One subsystem of B_wexlerae (DriesClose/Validation-PaRMMoSaHN), a genome-scale metabolic model of an organism or community that the file does not name: 4 reactions and 1 gene.

reaction | equation | compartment | EC | gene rule | PMID
Isopentenyl-diphosphate delta3-delta2-isomerase | Isopentenyldiphosphate ⇌ DMAPP | cytosol | 5.3.3.2 | - | -
Dimethylallyl-diphosphate:isopentenyl-diphosphate | Isopentenyldiphosphate + DMAPP ⇌ PPi + H+ + Geranyldiphosphate | cytosol | 2.5.1.1 | KMAKEL_15590 | -
Geranyl-diphosphate:isopentenyl-diphosphate geranyltrans-transferase | Isopentenyldiphosphate + Geranyldiphosphate → PPi + H+ + Farnesyldiphosphate | cytosol | 2.5.1.10 | KMAKEL_15590 | -
Isopentenyl phosphate isomerase | Isopentenyl phosphate ⇌ DMAP | cytosol | 5.3.3.2 | - | -

Subsystem: all-trans-farnesol biosynthesis